Pathway: Metabolic pathways - Neokomagataea tanensis (part 5 of 5)
KEGG pathway ntn01100
Organism: Neokomagataea tanensis (Prokaryotes > Bacteria > Alphaproteobacteria > Neokomagataea)
Projected from a reference pathway through KEGG orthologs, so not all of it need apply to this organism.

[Further reactions]
- Cellodextrin <=> Cellobiose. Cellodextrin + (n-2) H2O <=> (n-2) D-Glucose + Cellobiose (R02887, EC 3.2.1.21). Catalysed by beta-glucosidase: D5366_10000.
- beta-D-Glucoside <=> D-Glucose. beta-D-Glucoside + H2O <=> D-Glucose + ROH (R03527, EC 3.2.1.21). Catalysed by beta-glucosidase: D5366_10000.
- D-Glucuronolactone <=> D-Glucarate. D-Glucuronolactone + NAD+ + 2 H2O <=> D-Glucarate + NADH + H+ (R02957, EC 1.2.1.3). Catalysed by aldehyde dehydrogenase (NAD+): D5366_10180.
- O-Succinyl-L-homoserine <=> L-Homocysteine. O-Succinyl-L-homoserine + Hydrogen sulfide <=> L-Homocysteine + Succinate (R01288, EC 2.5.1.-). Catalysed by O-succinylhomoserine sulfhydrylase: metZ (D5366_02555).
- Indole-3-acetaldehyde <=> Indole-3-acetate. Indole-3-acetaldehyde + NAD+ + H2O <=> Indole-3-acetate + NADH + H+ (R02678, EC 1.2.1.3). Catalysed by aldehyde dehydrogenase (NAD+): D5366_10180.
- 3-Indoleacetonitrile <=> Indole-3-acetate. 3-Indoleacetonitrile + 2 H2O <=> Indole-3-acetate + Ammonia (R03093, EC 3.5.5.1). Catalysed by nitrilase: D5366_08305.
- 3-Hydroxyanthranilate <=> Cinnavalininate. 2 3-Hydroxyanthranilate + 4 Oxygen <=> Cinnavalininate + 2 Superoxide + 2 Hydrogen peroxide + 2 H+ (R02670, EC 1.11.1.21, 1.11.1.6). Catalysed by catalase: D5366_04100, D5366_05220; catalase-peroxidase: katG.
- Nicotinate D-ribonucleotide <=> Nicotinate. Nicotinate D-ribonucleotide + Diphosphate + ADP + Orthophosphate <=> Nicotinate + 5-Phospho-alpha-D-ribose 1-diphosphate + ATP + H2O + H+ (R01724, EC 6.3.4.21). Catalysed by nicotinate phosphoribosyltransferase: D5366_08190.
- Nicotinate <=> Nicotinamide. Nicotinamide + H2O <=> Nicotinate + Ammonia (R01268, EC 3.5.1.19). Catalysed by nicotinamidase/pyrazinamidase: D5366_01385.
- Nicotinate D-ribonucleotide <=> Deamino-NAD+. Deamino-NAD+ + H2O <=> AMP + Nicotinate D-ribonucleotide (R03004, EC 3.6.1.9). Catalysed by nucleoside triphosphate diphosphatase: D5366_05245.
- NAD+ <=> NADP+. ATP + NAD+ <=> ADP + NADP+ (R00104, EC 2.7.1.23). Catalysed by NAD+ kinase: D5366_03935.
- dGDP <=> dGTP. dGTP + Pyruvate <=> dGDP + Phosphoenolpyruvate (R01858, EC 2.7.1.40). Catalysed by pyruvate kinase: pyk.
- dGDP <=> dGMP. ATP + dGMP <=> ADP + dGDP (R02090, EC 2.7.4.8). Catalysed by guanylate kinase: D5366_04790.
- dCDP <=> dCMP. ATP + dCMP <=> ADP + dCDP (R01665, EC 2.7.4.25). Catalysed by CMP/dCMP kinase: D5366_02020.
- L-Alanine <=> D-Alanine (R00401, EC 5.1.1.1). Catalysed by alanine racemase: alr (D5366_07420).
- Indole <=> L-Tryptophan. L-Serine + Indole <=> L-Tryptophan + H2O (R00674, EC 4.2.1.20). Catalysed by tryptophan synthase alpha chain: D5366_03570; tryptophan synthase beta chain: trpB.
- Pyridoxal phosphate <=> Pyridoxamine phosphate. Pyridoxamine phosphate + H2O + Oxygen <=> Pyridoxal phosphate + Ammonia + Hydrogen peroxide (R00277, EC 1.4.3.5). Catalysed by pyridoxamine 5'-phosphate oxidase: pdxH.
- D-Gluconic acid <=> D-Glucono-1,5-lactone. D-Glucono-1,5-lactone + H2O <=> D-Gluconic acid (R01519, EC 3.1.1.17). Catalysed by gluconolactonase: D5366_09810.
- D-Glucono-1,5-lactone <=> beta-D-Glucose. beta-D-Glucose + NAD+ <=> D-Glucono-1,5-lactone + NADH + H+ (R01520, EC 1.1.1.47). Catalysed by glucose 1-dehydrogenase: D5366_02325.
- D-Glucono-1,5-lactone <=> beta-D-Glucose. beta-D-Glucose + NADP+ <=> D-Glucono-1,5-lactone + NADPH + H+ (R01521, EC 1.1.1.47). Catalysed by glucose 1-dehydrogenase: D5366_02325.
- D-Glucono-1,5-lactone <=> D-Glucose. D-Glucose + Ubiquinone <=> D-Glucono-1,5-lactone + Ubiquinol (R06620, EC 1.1.5.2). Catalysed by quinoprotein glucose dehydrogenase: D5366_00960, D5366_05165.
- D-Gluconic acid <=> 6-Phospho-D-gluconate. ATP + D-Gluconic acid <=> ADP + 6-Phospho-D-gluconate (R01737, EC 2.7.1.12). Catalysed by gluconokinase: D5366_09065, D5366_09540.
- O-Phospho-L-serine <=> L-Cysteine. O-Phospho-L-serine + Hydrogen sulfide <=> L-Cysteine + Orthophosphate (R07274, EC 2.5.1.47). Catalysed by cysteine synthase: D5366_02845, cysK.
- Thymidine <=> dTMP. ATP + Thymidine <=> ADP + dTMP (R01567, EC 2.7.1.21). Catalysed by thymidine kinase: D5366_00920.
- dTTP <=> dTMP. dTTP + H2O <=> dTMP + Diphosphate (R11323, EC 3.6.1.9, 3.6.1.-). Catalysed by nucleoside triphosphate diphosphatase: D5366_05245; nucleoside triphosphate pyrophosphatase: maf, D5366_08200.
- 7,8-Diaminononanoate <=> 8-Amino-7-(carboxyamino)nonanoate. 7,8-Diaminononanoate + CO2 <=> 8-Amino-7-(carboxyamino)nonanoate (R12933, EC 6.3.3.3). Catalysed by dethiobiotin synthetase: bioD.
- Biotin <=> Biotinyl-5'-AMP. ATP + Biotin <=> Diphosphate + Biotinyl-5'-AMP (R01074, EC 6.3.4.15). Catalysed by BirA family transcriptional regulator, biotin operon repressor / biotin---[acetyl-CoA-carboxylase] ligase: D5366_00435.
- Biotinyl-5'-AMP <=> Holo-[carboxylase]. Biotinyl-5'-AMP + Apo-[carboxylase] <=> AMP + Holo-[carboxylase] (R05145, EC 6.3.4.15). Catalysed by BirA family transcriptional regulator, biotin operon repressor / biotin---[acetyl-CoA-carboxylase] ligase: D5366_00435.
- Allantoate <=> (S)-Ureidoglycine. Allantoate + H2O <=> (S)-Ureidoglycine + Ammonia + CO2 (R02423, EC 3.5.3.9). Catalysed by allantoate deiminase: D5366_09705.
- HCO3- <=> CO2. HCO3- + H+ <=> CO2 + H2O (R10092, EC 4.2.1.1). Catalysed by carbonic anhydrase: D5366_05760.
- (S)-Ureidoglycine <=> Glycine. (S)-Ureidoglycine + Glyoxylate <=> Glycine + Oxalureate (R10908, EC 2.6.1.112). Catalysed by (S)-ureidoglycine---glyoxylate transaminase: D5366_09710.
- Maltose <=> D-Glucose. Maltose + H2O <=> 2 D-Glucose (R00028, EC 3.2.1.20). Catalysed by alpha-glucosidase: D5366_04140, D5366_09820.
- Naringenin <=> Naringenin 7-O-beta-D-glucoside. Naringenin 7-O-beta-D-glucoside + H2O <=> Naringenin + beta-D-Glucose (R13081, EC 3.2.1.21). Catalysed by beta-glucosidase: D5366_10000.
- (S)-4-Hydroxymandelonitrile <=> Dhurrin. Dhurrin + H2O <=> (S)-4-Hydroxymandelonitrile + beta-D-Glucose (R10035, EC 3.2.1.21). Catalysed by beta-glucosidase: D5366_10000.
- Methylamine <=> Formaldehyde. Methylamine + H2O + 2 Amicyanin <=> Formaldehyde + Ammonia + 2 Reduced amicyanin + 2 H+ (R00606, EC 1.4.9.1). Catalysed by methylamine dehydrogenase light chain: mauA (D5366_10145); methylamine dehydrogenase heavy chain: D5366_10130.
- S-(Hydroxymethyl)glutathione <=> S-Formylglutathione. S-(Hydroxymethyl)glutathione + NAD+ <=> S-Formylglutathione + NADH + H+ (R06983, EC 1.1.1.284). Catalysed by S-(hydroxymethyl)glutathione dehydrogenase / alcohol dehydrogenase: D5366_02310.
- S-Formylglutathione <=> Formate. S-Formylglutathione + H2O <=> Formate + Glutathione (R00527, EC 3.1.2.12). Catalysed by S-formylglutathione hydrolase: fghA (D5366_02305).
- 5-Oxoproline <=> L-Glutamate. ATP + 5-Oxoproline + 2 H2O <=> ADP + Orthophosphate + L-Glutamate (R00251, EC 3.5.2.9). Catalysed by 5-oxoprolinase (ATP-hydrolysing) subunit A: D5366_08555, D5366_10015; 5-oxoprolinase (ATP-hydrolysing) subunit B: pxpB (D5366_08545); 5-oxoprolinase (ATP-hydrolysing) subunit C: D5366_08550, D5366_10020.
- myo-Inositol 4-phosphate <=> myo-Inositol. myo-Inositol 4-phosphate + H2O <=> myo-Inositol + Orthophosphate (R01186, EC 3.1.3.25). Catalysed by myo-inositol-1(or 4)-monophosphatase: D5366_00800, D5366_02165.
- 4-Aminobutyraldehyde <=> 4-Aminobutanoate. 4-Aminobutyraldehyde + NADP+ + H2O <=> 4-Aminobutanoate + NADPH + H+ (R01986, EC 1.2.1.3). Catalysed by aldehyde dehydrogenase (NAD+): D5366_10180.
- 4-Aminobutyraldehyde <=> 4-Aminobutanoate. 4-Aminobutyraldehyde + NAD+ + H2O <=> 4-Aminobutanoate + NADH + H+ (R02549, EC 1.2.1.3). Catalysed by aldehyde dehydrogenase (NAD+): D5366_10180.
- 3,4-Dihydroxymandelaldehyde <=> 3,4-Dihydroxyphenylethyleneglycol. 3,4-Dihydroxyphenylethyleneglycol + NAD+ <=> 3,4-Dihydroxymandelaldehyde + NADH + H+ (R04880, EC 1.1.1.1). Catalysed by S-(hydroxymethyl)glutathione dehydrogenase / alcohol dehydrogenase: D5366_02310; alcohol dehydrogenase: D5366_07865.
- Creatinine <=> Creatine. Creatinine + H2O <=> Creatine (R01884, EC 3.5.2.10). Catalysed by creatinine amidohydrolase: D5366_05340.
- L-Glutamate 5-semialdehyde <=> L-Glutamate. L-Glutamate 5-semialdehyde + NAD+ + H2O <=> L-Glutamate + NADH + H+ (R00245, EC 1.2.1.88). Catalysed by RHH-type transcriptional regulator, proline utilization regulon repressor / proline dehydrogenase / delta 1-pyrroline-5-carboxylate dehydrogenase: D5366_03740, putA.
- 3'-Phosphoadenylyl sulfate <=> Adenylyl sulfate. 3'-Phosphoadenylyl sulfate + H2O <=> Adenylyl sulfate + Orthophosphate (R00508, EC 3.1.3.7). Catalysed by 3'(2'), 5'-bisphosphate nucleotidase: D5366_01115.
- Raffinose <=> Sucrose. Raffinose + H2O <=> D-Galactose + Sucrose (R01103, EC 3.2.1.22). Catalysed by alpha-galactosidase: D5366_07135.
- Melibiose <=> D-Glucose. Melibiose + H2O <=> D-Galactose + D-Glucose (R01101, EC 3.2.1.22). Catalysed by alpha-galactosidase: D5366_07135.
- D-Gal alpha 1->6D-Gal alpha 1->6D-Glucose <=> D-Galactose. D-Gal alpha 1->6D-Gal alpha 1->6D-Glucose + H2O <=> D-Galactose + Melibiose (R05549, EC 3.2.1.22). Catalysed by alpha-galactosidase: D5366_07135.
- Raffinose <=> Stachyose. Stachyose + H2O <=> Raffinose + D-Galactose (R03634, EC 3.2.1.22). Catalysed by alpha-galactosidase: D5366_07135.
- sn-Glycerol 3-phosphate <=> Glycerone phosphate. sn-Glycerol 3-phosphate + NAD+ <=> Glycerone phosphate + NADH + H+ (R00842, EC 1.1.1.94). Catalysed by glycerol-3-phosphate dehydrogenase (NAD(P)+): D5366_07975.
- sn-Glycerol 3-phosphate <=> Glycerone phosphate. sn-Glycerol 3-phosphate + NADP+ <=> Glycerone phosphate + NADPH + H+ (R00844, EC 1.1.1.94). Catalysed by glycerol-3-phosphate dehydrogenase (NAD(P)+): D5366_07975.
- sn-Glycerol 3-phosphate <=> 1-Acyl-sn-glycerol 3-phosphate. Acyl phosphate + sn-Glycerol 3-phosphate <=> 1-Acyl-sn-glycerol 3-phosphate + Orthophosphate (R12241, EC 2.3.1.275). Catalysed by acyl phosphate:glycerol-3-phosphate acyltransferase: plsY (D5366_07330).
- 1,2-Diacyl-sn-glycerol <=> Phosphatidate. ATP + 1,2-Diacyl-sn-glycerol <=> ADP + Phosphatidate (R02240, EC 2.7.1.107). Catalysed by diacylglycerol kinase (ATP): D5366_06560.
- N-Acetyl-D-glucosamine 6-phosphate <=> D-Glucosamine 6-phosphate. N-Acetyl-D-glucosamine 6-phosphate + H2O <=> D-Glucosamine 6-phosphate + Acetate (R02059, EC 3.5.1.25). Catalysed by N-acetylglucosamine-6-phosphate deacetylase: nagA (D5366_08215).
- N-Acetyl-D-glucosamine 6-phosphate <=> N-Acetylmuramic acid 6-phosphate. (R)-Lactate + N-Acetyl-D-glucosamine 6-phosphate <=> N-Acetylmuramic acid 6-phosphate + H2O (R08555, EC 4.2.1.126). Catalysed by N-acetylmuramic acid 6-phosphate etherase: D5366_08240.
- 3-(Methylthio)propanoate <=> 1,2-Dihydroxy-5-(methylthio)pent-1-en-3-one. 1,2-Dihydroxy-5-(methylthio)pent-1-en-3-one + Oxygen <=> 3-(Methylthio)propanoate + Formate + CO (R07363, EC 1.13.11.53). Catalysed by 1,2-dihydroxy-3-keto-5-methylthiopentene dioxygenase: D5366_03220.
- Phytic acid <=> Inositol 1,2,3,5,6-pentakisphosphate. Phytic acid + H2O <=> Inositol 1,2,3,5,6-pentakisphosphate + Orthophosphate (R03372, EC 3.1.3.26). Catalysed by 4-phytase / acid phosphatase: D5366_04285.
- Lactosylceramide <=> Globotriaosylceramide. H2O + Globotriaosylceramide <=> D-Galactose + Lactosylceramide (R05961, EC 3.2.1.22). Catalysed by alpha-galactosidase: D5366_07135.
- Globotriaosylceramide <=> Globoside. H2O + Globoside <=> N-Acetyl-D-galactosamine + Globotriaosylceramide (R05963, EC 3.2.1.52). Catalysed by hexosaminidase: D5366_09635.
- GM3 <=> GM2. GM2 + H2O <=> GM3 + N-Acetyl-D-galactosamine (R06004, EC 3.2.1.52). Catalysed by hexosaminidase: D5366_09635.
- CDP-diacylglycerol + Phosphatidylglycerol <=> Cardiolipin. Phosphatidylglycerol + CDP-diacylglycerol <=> Cardiolipin + CMP (R02030, EC 2.7.8.41). Catalysed by cardiolipin synthase (CMP-forming): pgsA (D5366_10670).
- Cardiolipin <=> Phosphatidylglycerol. 2 Phosphatidylglycerol <=> Cardiolipin + Glycerol (R07390, EC 2.7.8.-). Catalysed by cardiolipin synthase A/B: cls (D5366_00370).
- D-Glucose 6-phosphate <=> D-Glucose. ATP + D-Glucose <=> ADP + D-Glucose 6-phosphate (R00299, EC 2.7.1.2). Catalysed by glucokinase: glk.
- D-Glucose 6-phosphate <=> D-Fructose 6-phosphate (R00771, EC 5.3.1.9). Catalysed by transaldolase / glucose-6-phosphate isomerase: D5366_09040.
- Lactosylceramide sulfate <=> Gangliotriaosylceramide-II3 sulfate. Gangliotriaosylceramide-II3 sulfate + H2O <=> Lactosylceramide sulfate + N-Acetyl-D-galactosamine (R12963, EC 3.2.1.52). Catalysed by hexosaminidase: D5366_09635.
- Glutathione <=> Cys-Gly. Glutathione + H2O <=> Cys-Gly + L-Glutamate (R00494, EC 3.4.19.13). Catalysed by gamma-glutamyltranspeptidase / glutathione hydrolase: ggt (D5366_02075), D5366_07535.
- Cys-Gly <=> Glycine + L-Cysteine. Cys-Gly + H2O <=> L-Cysteine + Glycine (R00899, EC 3.4.11.1). Catalysed by leucyl aminopeptidase: D5366_01110, D5366_06650.
- Glutathione <=> (5-L-Glutamyl)-L-amino acid. Glutathione + L-Amino acid <=> Cys-Gly + (5-L-Glutamyl)-L-amino acid (R01262, EC 2.3.2.2). Catalysed by gamma-glutamyltranspeptidase / glutathione hydrolase: ggt, D5366_07535.
- Glutathione <=> R-S-Glutathione. RX + Glutathione <=> Halide + R-S-Glutathione (R03522, EC 2.5.1.18). Catalysed by glutathione S-transferase: D5366_01910.
- R-S-Glutathione <=> R-S-Cysteinylglycine. R-S-Glutathione + H2O <=> R-S-Cysteinylglycine + L-Glutamate (R03916, EC 2.3.2.2). Catalysed by gamma-glutamyltranspeptidase / glutathione hydrolase: ggt, D5366_07535.
- R-S-Cysteinylglycine <=> S-Substituted L-cysteine. R-S-Cysteinylglycine + H2O <=> S-Substituted L-cysteine + Glycine (R04951, EC 3.4.11.1). Catalysed by leucyl aminopeptidase: D5366_01110, D5366_06650.
- Glutathione disulfide <=> Glutathione. 2 Glutathione + NADP+ <=> Glutathione disulfide + NADPH + H+ (R00115, EC 1.8.1.7). Catalysed by glutathione reductase (NADPH): D5366_08160.
- Glutathione disulfide <=> Glutathione. Hydrogen peroxide + 2 Glutathione <=> Glutathione disulfide + 2 H2O (R00274, EC 1.11.1.9). Catalysed by glutathione peroxidase: D5366_07955.
- 4-Hydroxy-2-oxoglutarate <=> Glyoxylate. 4-Hydroxy-2-oxoglutarate <=> Pyruvate + Glyoxylate (R00470, EC 4.1.3.42). Catalysed by 2-dehydro-3-deoxyphosphogluconate aldolase / (4S)-4-hydroxy-2-oxoglutarate aldolase: eda.
- Nitrile <=> Ammonia. Nitrile + 2 H2O <=> Carboxylate + Ammonia (R00540, EC 3.5.5.1). Catalysed by nitrilase: D5366_08305.
- L-Asparagine <=> L-Aspartate. ATP + L-Aspartate + L-Glutamine + H2O <=> AMP + Diphosphate + L-Asparagine + L-Glutamate (R00578, EC 6.3.5.4). Catalysed by asparagine synthase (glutamine-hydrolysing): asnB (D5366_02965).
- ITP <=> IMP. ITP + H2O <=> IMP + Diphosphate (R00720, EC 3.6.1.66). Catalysed by XTP/dITP diphosphohydrolase: rdgB; nucleoside triphosphate diphosphatase: D5366_05245.
- ITP <=> IDP. ATP + IDP <=> ADP + ITP (R00722, EC 2.7.4.6). Catalysed by nucleoside-diphosphate kinase: D5366_06695.
- Ethanol <=> Acetaldehyde. Ethanol + NAD+ <=> Acetaldehyde + NADH + H+ (R00754, EC 1.1.1.1). Catalysed by S-(hydroxymethyl)glutathione dehydrogenase / alcohol dehydrogenase: D5366_02310; alcohol dehydrogenase: D5366_07865.
- 2-(alpha-Hydroxyethyl)thiamine diphosphate <=> Acetaldehyde. Acetaldehyde + Thiamin diphosphate <=> 2-(alpha-Hydroxyethyl)thiamine diphosphate (R00755, EC 4.1.1.1). Catalysed by pyruvate decarboxylase: D5366_04105.
- Dolichyl phosphate D-mannose <=> GDP-mannose + Dolichyl phosphate. GDP-mannose + Dolichyl phosphate <=> GDP + Dolichyl phosphate D-mannose (R01009, EC 2.4.1.83). Catalysed by dolichol-phosphate mannosyltransferase: D5366_00665.
- D-Ribose <=> D-Ribose 5-phosphate. ATP + D-Ribose <=> ADP + D-Ribose 5-phosphate (R01051, EC 2.7.1.15). Catalysed by ribokinase: D5366_07070.
- ADP-ribose <=> D-Ribose 5-phosphate. ADP-ribose + H2O <=> AMP + D-Ribose 5-phosphate (R01054, EC 3.6.1.13, 3.6.1.-). Catalysed by ADP-ribose diphosphatase: D5366_03815.
- Acyl-[acyl-carrier protein] <=> trans-2,3-Dehydroacyl-[acyl-carrier protein]. Acyl-[acyl-carrier protein] + NADP+ <=> trans-2,3-Dehydroacyl-[acyl-carrier protein] + NADPH + H+ (R01404, EC 1.3.1.10). Catalysed by enoyl-[acyl-carrier protein] reductase I: fabI.
- D-Xylonolactone <=> D-Xylonate. D-Xylonolactone + H2O <=> D-Xylonate (R02427, EC 3.1.1.110). Catalysed by xylono-1,5-lactonase: D5366_05805.
- Pyridoxal <=> Pyridoxamine. Pyridoxamine + H2O + Oxygen <=> Pyridoxal + Ammonia + Hydrogen peroxide (R01710, EC 1.4.3.5). Catalysed by pyridoxamine 5'-phosphate oxidase: pdxH.
- Pyridoxal <=> Pyridoxine. Pyridoxine + Oxygen <=> Pyridoxal + Hydrogen peroxide (R01711, EC 1.4.3.5). Catalysed by pyridoxamine 5'-phosphate oxidase: pdxH.
- (R)-S-Lactoylglutathione <=> (R)-Lactate. (R)-S-Lactoylglutathione + H2O <=> Glutathione + (R)-Lactate (R01736, EC 3.1.2.6). Catalysed by hydroxyacylglutathione hydrolase: gloB (D5366_01045), D5366_04650.
- 2-Keto-D-gluconic acid <=> D-Gluconic acid. D-Gluconic acid + NADP+ <=> 2-Keto-D-gluconic acid + NADPH + H+ (R01739, EC 1.1.1.215). Catalysed by 2-ketogluconate reductase: D5366_03930.
- 2-Keto-D-gluconic acid <=> D-Gluconic acid. D-Gluconic acid + FAD <=> 2-Keto-D-gluconic acid + FADH2 (R01741, EC 1.1.99.3). Catalysed by gluconate 2-dehydrogenase alpha chain: D5366_03280; gluconate 2-dehydrogenase gamma chain: D5366_03275.
- O-Acetyl-L-homoserine <=> L-Homoserine. Acetyl-CoA + L-Homoserine <=> CoA + O-Acetyl-L-homoserine (R01776, EC 2.3.1.31). Catalysed by homoserine O-acetyltransferase/O-succinyltransferase: D5366_09320.
- Imidazole-4-acetaldehyde <=> Imidazole-4-acetate. Imidazole-4-acetaldehyde + NAD+ + H2O <=> Imidazole-4-acetate + NADH + H+ (R04065, EC 1.2.1.3). Catalysed by aldehyde dehydrogenase (NAD+): D5366_10180.
- Nicotinamide D-ribonucleotide <=> NAD+. NAD+ + H2O <=> AMP + Nicotinamide D-ribonucleotide (R00103, EC 3.6.1.9). Catalysed by nucleoside triphosphate diphosphatase: D5366_05245.
- Nicotinamide D-ribonucleotide <=> NAD+. ATP + Nicotinamide D-ribonucleotide <=> Diphosphate + NAD+ (R00137, EC 2.7.7.18). Catalysed by nicotinate-nucleotide adenylyltransferase: D5366_04675.
- Nicotinamide D-ribonucleotide <=> Nicotinate D-ribonucleotide. Nicotinamide D-ribonucleotide + H2O <=> Nicotinate D-ribonucleotide + Ammonia (R02322, EC 3.5.1.42). Catalysed by nicotinamide-nucleotide amidase: D5366_10800.
- Deoxycytidine <=> Deoxyuridine. Deoxycytidine + H2O <=> Deoxyuridine + Ammonia (R02485, EC 3.5.4.5). Catalysed by cytidine deaminase: D5366_06805.
- Deoxyuridine <=> dUMP. ATP + Deoxyuridine <=> ADP + dUMP (R02099, EC 2.7.1.21). Catalysed by thymidine kinase: D5366_00920.
- (R)-S-Lactoylglutathione <=> Methylglyoxal. (R)-S-Lactoylglutathione <=> Glutathione + Methylglyoxal (R02530, EC 4.4.1.5). Catalysed by lactoylglutathione lyase: gloA (D5366_05945).
- beta-D-Fructose 6-phosphate <=> alpha-D-Glucose 6-phosphate. alpha-D-Glucose 6-phosphate <=> beta-D-Fructose 6-phosphate (R02740, EC 5.3.1.9). Catalysed by transaldolase / glucose-6-phosphate isomerase: D5366_09040.
- 2-Deoxy-D-ribose 5-phosphate <=> Deoxyribose. 2-Deoxy-D-ribose 5-phosphate + ADP <=> Deoxyribose + ATP (R02750, EC 2.7.1.15). Catalysed by ribokinase: D5366_07070.
- 3-Oxoacyl-[acyl-carrier protein] <=> (3R)-3-Hydroxyacyl-[acyl-carrier protein]. (3R)-3-Hydroxyacyl-[acyl-carrier protein] + NADP+ <=> 3-Oxoacyl-[acyl-carrier protein] + NADPH + H+ (R02767, EC 1.1.1.100). Catalysed by 3-oxoacyl-[acyl-carrier protein] reductase: fabG.
- (3R)-3-Hydroxyacyl-[acyl-carrier protein] <=> trans-2,3-Dehydroacyl-[acyl-carrier protein]. (3R)-3-Hydroxyacyl-[acyl-carrier protein] <=> trans-2,3-Dehydroacyl-[acyl-carrier protein] + H2O (R10208, EC 4.2.1.59). Catalysed by 3-hydroxyacyl-[acyl-carrier-protein] dehydratase: fabZ.
- UDP-N-acetylmuramoyl-L-alanine <=> UDP-N-acetylmuramoyl-L-alanyl-D-glutamate. ATP + UDP-N-acetylmuramoyl-L-alanine + D-Glutamate <=> ADP + Orthophosphate + UDP-N-acetylmuramoyl-L-alanyl-D-glutamate (R02783, EC 6.3.2.9). Catalysed by UDP-N-acetylmuramoylalanine--D-glutamate ligase: murD (D5366_01315).
- UDP-N-acetylmuramoyl-L-alanyl-gamma-D-glutamyl-L-lysine <=> UDPMurNAc(oyl-L-Ala-D-gamma-Glu-L-Lys-D-Ala-D-Ala). ATP + UDP-N-acetylmuramoyl-L-alanyl-gamma-D-glutamyl-L-lysine + D-Alanyl-D-alanine <=> ADP + Orthophosphate + UDPMurNAc(oyl-L-Ala-D-gamma-Glu-L-Lys-D-Ala-D-Ala) (R04573, EC 6.3.2.10). Catalysed by UDP-N-acetylmuramoyl-tripeptide--D-alanyl-D-alanine ligase: D5366_01305.
- UDPMurNAc(oyl-L-Ala-D-gamma-Glu-L-Lys-D-Ala-D-Ala) <=> MurAc(oyl-L-Ala-D-gamma-Glu-L-Lys-D-Ala-D-Ala)-diphospho-undecaprenol. UDPMurNAc(oyl-L-Ala-D-gamma-Glu-L-Lys-D-Ala-D-Ala) + di-trans,poly-cis-Undecaprenyl phosphate <=> UMP + MurAc(oyl-L-Ala-D-gamma-Glu-L-Lys-D-Ala-D-Ala)-diphospho-undecaprenol (R05629, EC 2.7.8.13). Catalysed by phospho-N-acetylmuramoyl-pentapeptide-transferase: D5366_01310.
- MurAc(oyl-L-Ala-D-gamma-Glu-L-Lys-D-Ala-D-Ala)-diphospho-undecaprenol <=> Undecaprenyl-diphospho-N-acetylmuramoyl-(N-acetylglucosamine)-L-alanyl-gamma-D-glutamyl-L-lysyl-D-alanyl-D-alanine. MurAc(oyl-L-Ala-D-gamma-Glu-L-Lys-D-Ala-D-Ala)-diphospho-undecaprenol + UDP-N-acetyl-alpha-D-glucosamine <=> Undecaprenyl-diphospho-N-acetylmuramoyl-(N-acetylglucosamine)-L-alanyl-gamma-D-glutamyl-L-lysyl-D-alanyl-D-alanine + UDP (R05662, EC 2.4.1.227). Catalysed by UDP-N-acetylglucosamine--N-acetylmuramyl-(pentapeptide) pyrophosphoryl-undecaprenol N-acetylglucosamine transferase: murG.
- XTP <=> Xanthosine 5'-phosphate. XTP + H2O <=> Xanthosine 5'-phosphate + Diphosphate (R02720, EC 3.6.1.66). Catalysed by XTP/dITP diphosphohydrolase: rdgB.
- Pantetheine <=> Pantetheine 4'-phosphate. ATP + Pantetheine <=> ADP + Pantetheine 4'-phosphate (R02971, EC 2.7.1.33). Catalysed by type III pantothenate kinase: D5366_00430.
- UDP-N-acetylmuramoyl-L-alanine <=> UDP-N-acetylmuramate. ATP + UDP-N-acetylmuramate + L-Alanine <=> ADP + Orthophosphate + UDP-N-acetylmuramoyl-L-alanine (R03193, EC 6.3.2.8). Catalysed by UDP-N-acetylmuramate--alanine ligase: D5366_01330.
- 4-Trimethylammoniobutanal <=> 4-Trimethylammoniobutanoate. 4-Trimethylammoniobutanal + NAD+ + H2O <=> 4-Trimethylammoniobutanoate + NADH + H+ (R03283, EC 1.2.1.3). Catalysed by aldehyde dehydrogenase (NAD+): D5366_10180.
- 2-Carboxy-2,5-dihydro-5-oxofuran-2-acetate <=> 2-Oxo-2,3-dihydrofuran-5-acetate. 2-Carboxy-2,5-dihydro-5-oxofuran-2-acetate <=> 2-Oxo-2,3-dihydrofuran-5-acetate + CO2 (R03470, EC 4.1.1.44). Catalysed by 4-carboxymuconolactone decarboxylase: D5366_07350.
- 2',3'-Cyclic AMP <=> 3'-AMP. 2',3'-Cyclic AMP + H2O <=> 3'-AMP (R03537, EC 3.1.4.16). Catalysed by 2',3'-cyclic-nucleotide 2'-phosphodiesterase: D5366_00740.
- 2',3'-Cyclic UMP <=> 3'-UMP. 2',3'-Cyclic UMP + H2O <=> 3'-UMP (R03538, EC 3.1.4.16). Catalysed by 2',3'-cyclic-nucleotide 2'-phosphodiesterase: D5366_00740.
- Carbamate <=> Carbamoyl phosphate. ATP + Carbamate <=> ADP + Carbamoyl phosphate (R01395, EC 6.3.5.5). Catalysed by carbamoyl-phosphate synthase large subunit: D5366_01215; carbamoyl-phosphate synthase small subunit: D5366_01210.
- L-Selenocysteine <=> L-Alanine + Hydrogen selenide. L-Selenocysteine + Reduced acceptor <=> Hydrogen selenide + L-Alanine + Acceptor (R03599, EC 4.4.1.16). Catalysed by cysteine desulfurase / selenocysteine lyase: D5366_00510.
- Glutaminyl-tRNA <=> L-Glutamyl-tRNA(Gln). Glutaminyl-tRNA + L-Glutamate + Orthophosphate + ADP <=> L-Glutamyl-tRNA(Gln) + L-Glutamine + ATP + H2O (R03905, EC 6.3.5.7). Catalysed by aspartyl-tRNA(Asn)/glutamyl-tRNA(Gln) amidotransferase subunit A: D5366_08755, gatA (D5366_11105); aspartyl-tRNA(Asn)/glutamyl-tRNA(Gln) amidotransferase subunit B: D5366_11110; aspartyl-tRNA(Asn)/glutamyl-tRNA(Gln) amidotransferase subunit C: gatC (D5366_11100).
- 2',3'-Cyclic CMP <=> 3'-CMP. 2',3'-Cyclic CMP + H2O <=> 3'-CMP (R03929, EC 3.1.4.16). Catalysed by 2',3'-cyclic-nucleotide 2'-phosphodiesterase: D5366_00740.
- Globoside <=> alpha-D-Galactosyl-(1->4)-beta-D-galactosyl-(1->4)-beta-D-glucosyl-(1<->1)-ceramide. alpha-D-Galactosyl-(1->4)-beta-D-galactosyl-(1->4)-beta-D-glucosyl-(1<->1)-ceramide + N-Acetyl-D-galactosamine <=> Globoside + H2O (R04184, EC 3.2.1.52). Catalysed by hexosaminidase: D5366_09635.
- alpha-D-Galactosyl-(1->4)-beta-D-galactosyl-(1->4)-beta-D-glucosyl-(1<->1)-ceramide <=> Lactosylceramide. alpha-D-Galactosyl-(1->4)-beta-D-galactosyl-(1->4)-beta-D-glucosyl-(1<->1)-ceramide + H2O <=> D-Galactose + Lactosylceramide (R03618, EC 3.2.1.22). Catalysed by alpha-galactosidase: D5366_07135.
- O-1-Alk-1-enyl-2-acyl-sn-glycero-3-phosphoethanolamine <=> 1-Alkenyl-2-acylglycerol. O-1-Alk-1-enyl-2-acyl-sn-glycero-3-phosphoethanolamine + H2O <=> 1-Alkenyl-2-acylglycerol + Ethanolamine phosphate (R07381, EC 3.1.4.3). Catalysed by phospholipase C: D5366_08930, D5366_09620.
- N-Acetyl-D-galactosaminyl-(N-acetylneuraminyl)-D-galactosyl-D-glucosylceramide <=> GM3. N-Acetyl-D-galactosaminyl-(N-acetylneuraminyl)-D-galactosyl-D-glucosylceramide + H2O <=> GM3 + N-Acetyl-D-galactosamine (R04586, EC 3.2.1.52). Catalysed by hexosaminidase: D5366_09635.
- 5-Hydroxyindoleacetaldehyde <=> 5-Hydroxyindoleacetate. 5-Hydroxyindoleacetaldehyde + NAD+ + H2O <=> 5-Hydroxyindoleacetate + H+ + NADH (R04903, EC 1.2.1.3). Catalysed by aldehyde dehydrogenase (NAD+): D5366_10180.
- Selenohomocysteine <=> L-Selenomethionine. Selenohomocysteine + 5-Methyltetrahydropteroyltri-L-glutamate <=> L-Selenomethionine + Tetrahydropteroyltri-L-glutamate (R09365, EC 2.1.1.14). Catalysed by 5-methyltetrahydropteroyltriglutamate--homocysteine methyltransferase: D5366_09860.
- L-Selenomethionine <=> Selenomethionyl-tRNA(Met). ATP + L-Selenomethionine + tRNA(Met) <=> AMP + Diphosphate + Selenomethionyl-tRNA(Met) (R04773, EC 6.1.1.10). Catalysed by methionyl-tRNA synthetase: D5366_00090.
- GA2 <=> Lactosylceramide. GA2 + H2O <=> Lactosylceramide + N-Acetyl-D-galactosamine (R03492, EC 3.2.1.52). Catalysed by hexosaminidase: D5366_09635.
- 2',3'-Cyclic GMP <=> Guanosine 3'-phosphate. 2',3'-Cyclic GMP + H2O <=> Guanosine 3'-phosphate (R05135, EC 3.1.4.16). Catalysed by 2',3'-cyclic-nucleotide 2'-phosphodiesterase: D5366_00740.
- trans-3-Chloroacrylic acid <=> trans-3-Chloroallyl aldehyde. trans-3-Chloroallyl aldehyde + H2O <=> trans-3-Chloroacrylic acid + 2 H+ (R05237, EC 1.2.1.3). Catalysed by aldehyde dehydrogenase (NAD+): D5366_10180.
- trans-3-Chloroallyl aldehyde <=> trans-3-Chloro-2-propene-1-ol. trans-3-Chloro-2-propene-1-ol + NAD+ <=> trans-3-Chloroallyl aldehyde + NADH + H+ (R05233, EC 1.1.1.1). Catalysed by S-(hydroxymethyl)glutathione dehydrogenase / alcohol dehydrogenase: D5366_02310; alcohol dehydrogenase: D5366_07865.
- cis-3-Chloroacrylic acid <=> cis-3-Chloroallyl aldehyde. cis-3-Chloroallyl aldehyde + H2O <=> cis-3-Chloroacrylic acid + 2 H+ (R05238, EC 1.2.1.3). Catalysed by aldehyde dehydrogenase (NAD+): D5366_10180.
- cis-3-Chloroallyl aldehyde <=> cis-3-Chloro-2-propene-1-ol. cis-3-Chloro-2-propene-1-ol + NAD+ <=> cis-3-Chloroallyl aldehyde + NADH + H+ (R05234, EC 1.1.1.1). Catalysed by S-(hydroxymethyl)glutathione dehydrogenase / alcohol dehydrogenase: D5366_02310; alcohol dehydrogenase: D5366_07865.
- Chloroacetic acid <=> Chloroacetaldehyde. Chloroacetaldehyde + NAD+ + H2O <=> Chloroacetic acid + NADH + H+ (R05286, EC 1.2.1.3). Catalysed by aldehyde dehydrogenase (NAD+): D5366_10180.
- 1-Carboxybiuret <=> Urea-1,3-dicarboxylate. 1-Carboxybiuret + H2O <=> Urea-1,3-dicarboxylate + Ammonia (R12333, EC 3.5.1.131). Catalysed by 1-carboxybiuret hydrolase: D5366_09690.
- Biuret <=> Urea-1-carboxylate. Biuret + H2O <=> Urea-1-carboxylate + Ammonia (R05563, EC 3.5.1.84). Catalysed by biuret amidohydrolase: D5366_11600.
- L-Allothreonine <=> Glycine. L-Allothreonine <=> Glycine + Acetaldehyde (R06171, EC 4.1.2.48). Catalysed by threonine aldolase: D5366_10065.
- D-Sorbitol <=> L-Sorbose. D-Sorbitol + NADP+ <=> L-Sorbose + NADPH + H+ (R07346, EC 1.1.1.289). Catalysed by sorbose reductase: D5366_09545.
- Ethanol <=> Acetaldehyde. Ethanol + Ubiquinone <=> Acetaldehyde + Ubiquinol (R09479, EC 1.1.5.5). Catalysed by alcohol dehydrogenase (quinone), cytochrome c subunit: D5366_03285.
- Linamarin <=> Acetone cyanohydrin. Linamarin + H2O <=> Acetone cyanohydrin + beta-D-Glucose (R10040, EC 3.2.1.21). Catalysed by beta-glucosidase: D5366_10000.
- L-Allothreonine <=> L-2-Amino-3-oxobutanoic acid. L-Allothreonine + NADP+ <=> L-2-Amino-3-oxobutanoic acid + NADPH + H+ (R10851, EC 1.1.1.381). Catalysed by 3-hydroxy acid dehydrogenase / malonic semialdehyde reductase: D5366_05330.
- (S)-2-Aminobutanoate <=> 2-Oxobutanoate. (S)-2-Aminobutanoate + 2-Oxoglutarate <=> 2-Oxobutanoate + L-Glutamate (R10991, EC 2.6.1.42). Catalysed by branched-chain amino acid aminotransferase: D5366_06885, D5366_08470.
- (S)-2-Aminobutanoate <=> gamma-L-Glutamyl-L-2-aminobutyrate. ATP + L-Glutamate + (S)-2-Aminobutanoate <=> ADP + Orthophosphate + gamma-L-Glutamyl-L-2-aminobutyrate (R10993, EC 6.3.2.2). Catalysed by glutamate---cysteine ligase: D5366_02905.
- gamma-L-Glutamyl-L-2-aminobutyrate <=> Ophthalmate. ATP + gamma-L-Glutamyl-L-2-aminobutyrate + Glycine <=> ADP + Orthophosphate + Ophthalmate (R10994, EC 6.3.2.3). Catalysed by glutathione synthase: D5366_07875.
- H. pylori KDO2-lipid IVA <=> Stearoyl-KDO2-lipid IVA. Octadecanoyl-[acyl-carrier protein] + H. pylori KDO2-lipid IVA <=> Stearoyl-KDO2-lipid IVA + Acyl-carrier protein (R12193, EC 2.3.1.-). Catalysed by Kdo2-lipid IVA lauroyltransferase/acyltransferase: D5366_02870.
- Acyl-[acyl-carrier protein] <=> Acyl phosphate. Acyl-[acyl-carrier protein] + Orthophosphate <=> Acyl phosphate + Acyl-carrier protein (R12240, EC 2.3.1.274). Catalysed by phosphate acyltransferase: plsX (D5366_00605).
- Daidzin <=> Daidzein. Daidzin + H2O <=> Daidzein + beta-D-Glucose (R13051, EC 3.2.1.21). Catalysed by beta-glucosidase: D5366_10000.
- Acyl-[acyl-carrier protein] + Malonyl-[acyl-carrier protein] <=> 3-Oxoacyl-[acyl-carrier protein] + CO2 + Acyl-carrier protein (R02768, EC 2.3.1.179). Catalysed by 3-oxoacyl-[acyl-carrier-protein] synthase II: fabF.

[Other genes on the map]
- D5366_10165: cytochrome b [K00410]
- petA (D5366_10160): ubiquinol-cytochrome c reductase iron-sulfur subunit [K00411; EC 7.1.1.8]
- D5366_10170: ubiquinol-cytochrome C reductase [K00413]
- D5366_04055: F0F1 ATP synthase subunit A [K02108]
- D5366_04065: hypothetical protein [K02109]
- D5366_04070: F0F1 ATP synthase subunit B [K02109]
- D5366_03135: F0F1 ATP synthase subunit alpha [K02111; EC 7.1.2.2, 7.2.2.1]
- atpD (D5366_03125): F0F1 ATP synthase subunit beta [K02112; EC 7.1.2.2, 7.2.2.1]
- atpH (D5366_03140): ATP synthase F1 subunit delta [K02113]
- atpC (D5366_03120): ATP synthase F1 subunit epsilon [K02114]
- D5366_03130: F0F1 ATP synthase subunit gamma [K02115]
- D5366_04060: F0F1 ATP synthase subunit C [K02128]
- D5366_07890: hypothetical protein [K02274; EC 7.1.1.9]
- cyoC (D5366_06625): cytochrome o ubiquinol oxidase subunit III [K02299]
- cyoD (D5366_06630): cytochrome o ubiquinol oxidase subunit IV [K02300]
- nagB (D5366_08225): glucosamine-6-phosphate deaminase [K02564; EC 3.5.99.6]
- D5366_01295: penicillin-binding protein 2 [K03587; EC 3.4.16.4]
- D5366_01555: NAD(P)/FAD-dependent oxidoreductase [K03885; EC 1.6.5.9]
- D5366_02535: NAD(P)/FAD-dependent oxidoreductase [K03885; EC 1.6.5.9]
- D5366_07225: PBP1A family penicillin-binding protein [K05366; EC 2.4.99.28, 3.4.16.4]
- mrdA (D5366_09200): penicillin-binding protein 2 [K05515; EC 3.4.16.4]
- D5366_00105: D-alanyl-D-alanine carboxypeptidase [K07258; EC 3.4.16.4]
- crtI (D5366_08600): phytoene desaturase [K10210; EC 1.14.99.44]
- D5366_06990: AGE family epimerase/isomerase [K18479; EC 5.3.1.31]

[Modules complete in this genome]
- Valine/isoleucine biosynthesis, pyruvate => valine / 2-oxobutanoate => isoleucine (M00019)
- Serine biosynthesis, glycerate-3P => serine (M00020)
- Cysteine biosynthesis, serine => cysteine (M00021)
- Shikimate pathway, phosphoenolpyruvate + erythrose-4P => chorismate (M00022)
- Tryptophan biosynthesis, chorismate => tryptophan (M00023)
- Phenylalanine biosynthesis, chorismate => phenylpyruvate => phenylalanine (M00024)
- Histidine biosynthesis, PRPP => histidine (M00026)
- Pyrimidine degradation, uracil => beta-alanine, thymine => 3-aminoisobutanoate (M00046)
- De novo purine biosynthesis, PRPP + glutamine => IMP (M00048)
- Adenine ribonucleotide biosynthesis, IMP => ADP,ATP (M00049)
- Guanine ribonucleotide biosynthesis, IMP => GDP,GTP (M00050)
- Pyrimidine ribonucleotide biosynthesis, UMP => UDP/UTP,CDP/CTP (M00052)
- Deoxyribonucleotide biosynthesis, ADP/GDP/CDP/UDP => dATP/dGTP/dCTP/dUTP (M00053)
- Methionine salvage pathway (M00034)
- Tyrosine biosynthesis, chorismate => arogenate => tyrosine (M00040)
- Citrate cycle, first carbon oxidation, oxaloacetate => 2-oxoglutarate (M00010)
- Glycolysis, core module involving three-carbon compounds (M00002)
- Pentose phosphate pathway (Pentose phosphate cycle) (M00004)
- PRPP biosynthesis, ribose-5P => PRPP (M00005)
- Pentose phosphate pathway, oxidative phase, glucose-6P => ribulose-5P (M00006)
- Glutathione biosynthesis, glutamate => glutathione (M00118)
- Pentose phosphate pathway, non-oxidative phase, fructose-6P => ribose-5P (M00007)
- Entner-Doudoroff pathway, glucose-6P => glyceraldehyde-3P + pyruvate (M00008)
- Threonine biosynthesis, aspartate => homoserine => threonine (M00018)
- Biotin biosynthesis, pimeloyl-ACP/CoA => biotin (M00123)
- Cytochrome bc1 complex respiratory unit (M00151)
- UDP-Glc biosynthesis, Glc => UDP-Glc (M00549)
- Betaine biosynthesis, choline => betaine (M00555)
- Glycine cleavage system (M00621)
- Cytochrome o ubiquinol oxidase (M00417)
- Isoleucine biosynthesis, threonine => 2-oxobutanoate => isoleucine (M00570)
- Pimeloyl-ACP biosynthesis, BioC-BioH pathway, malonyl-ACP => pimeloyl-ACP (M00572)
- Leucine biosynthesis, 2-oxoisovalerate => 2-oxoisocaproate (M00432)
- Fatty acid biosynthesis, initiation (M00082)
- Fatty acid biosynthesis, elongation (M00083)
- Pyruvate oxidation, pyruvate => acetyl-CoA (M00307)
- Phosphatidylcholine (PC) biosynthesis, PE => PC (M00091)
- Phosphatidylethanolamine (PE) biosynthesis, PA => PS => PE (M00093)
- Arginine biosynthesis, ornithine => arginine (M00844)
- dTDP-L-Rha biosynthesis, Glc-1P => dTDP-L-Rha (M00793)
- Lipoic acid biosynthesis, plants and bacteria, octanoyl-ACP => dihydrolipoyl-E2/H (M00881)
- Pyrimidine deoxyribonucleotide biosynthesis, UDP => dTTP (M00938)
- Proline degradation, proline => glutamate (M00970)
- UDP-GlcNAc biosynthesis, prokaryotes, Fru-6P => UDP-GlcNAc (M00909)
- UDP-MurNAc biosynthesis, Fru-6P => UDP-MurNAc (M00995)
- PreQ1 biosynthesis, GTP => 7-Aminomethyl-7-deazaguanine (M00988)
- UDP-GlcA/GalA biosynthesis, UDP-Glc => UDP-GlcA => UDP-GalA (M00999)
- GDP-Man biosynthesis, Fru-6P => GDP-Man (M01000)
